One subsystem of AGORA2 Clostridium perfringens D str JGS1721, a genome-scale metabolic model of Clostridium perfringens D str JGS1721, version 2.01: 4 reactions and 9 genes.

1. Retinol Dehydrogenase (All-Trans), EC 1.1.1.1, 1.1.1.105
   NAD+ + All-trans-Retinol ⇌ H+ + NADH + All-trans-Retinal  (cytosol)
   Genes: WP_003474257.1 or CJD_RS03640 or I6G60_RS01060 or CJD_RS02145 or WP_003474541.1 or yiaY

2. Retinol Isomerase (11-Cis), EC 5.2.1.7
   All-trans-Retinol ⇌ 11-cis-retinol  (cytosol)
   Genes: tpiA

3. Long-Chain-Alcohol O-Fatty-Acyltransferase, EC 2.3.1.75, 2.3.1.76, 2.3.1.135
   Palmitoyl-CoA (n-C16:0CoA) + 11-cis-retinol ⇌ 11-Cis-Retinyl-Palmitate + CoA  (cytosol)
   Genes: CJD_RS09985 or pta

4. Acyl-CoA:retinol O-acyltransferase
   Acyl coenzyme A + All-trans-Retinol ⇌ Retinyl Ester + CoA + H+  (cytosol)
   Genes: pta or CJD_RS09985

Genes: CJD_RS09985, pta, WP_003474257.1, CJD_RS03640, I6G60_RS01060, CJD_RS02145, WP_003474541.1, yiaY, tpiA

Subsystem: Vitamin A metabolism